One subsystem of Dethiosulfovibrio_0 (cgj-tang/MAMBO_MCMC_run), a genome-scale metabolic model of Dethiosulfovibrio peptidovorans DSM 11002: 4 reactions and 1 gene.
The model file names no subsystems; reactions are grouped by the subsystem or pathway that their identifiers have in BiGG, VMH, KEGG or MetaCyc, so a group may be only a fragment of its pathway.

- H2O + Taurochenodeoxycholate ⇌ Taurine + Chenodiol in the cytosol_0. chenodeoxycholoyltaurine amidohydrolase (EC 3.5.1.24, 3.5.1.74), encoded by fig|469381.5.peg.2491.
- H2O + Taurocholate ⇌ Taurine + Cholate in the cytosol_0. Taurocholate amidohydrolase (EC 3.5.1.24), encoded by fig|469381.5.peg.2491.
- H2O + Glycocholate ⇌ Glycine + Cholate in the cytosol_0. Glycocholate amidohydrolase (EC 3.5.1.24), encoded by fig|469381.5.peg.2491.
- H2O + Glycochenodeoxycholate ⇌ Glycine + Chenodiol in the cytosol_0. Glycochenodeoxycholate amidohydrolase (EC 3.5.1.24), encoded by fig|469381.5.peg.2491.

Subsystem: Primary bile acid biosynthesis